Cardiolipin Biosynthesis CL(8:0/15:0/21:0/23:0) (SMP0231773)

Organism: Homo sapiens
Category: Metabolite Pathway / Metabolic

Description:
Cardiolipin (CL) is an important component of the inner mitochondrial membrane where it constitutes about 20% of the total lipid composition. It is essential for the optimal function of numerous enzymes that are involved in mitochondrial energy metabolism (Wikipedia). Cardiolipin biosynthesis occurs mainly in the mitochondria, but there also exists an alternative synthesis route for CDP-diacylglycerol that takes place in the endoplasmic reticulum. This second route may supplement this pathway. All membrane-localized enzymes are coloured dark green in the image. First, dihydroxyacetone phosphate (or glycerone phosphate) from glycolysis is used by the cytosolic enzyme glycerol-3-phosphate dehydrogenase [NAD(+)] to synthesize sn-glycerol 3-phosphate. Second, the mitochondrial outer membrane enzyme glycerol-3-phosphate acyltransferase esterifies an acyl-group to the sn-1 position of sn-glycerol 3-phosphate to form 1-acyl-sn-glycerol 3-phosphate (lysophosphatidic acid or LPA). Third, the enzyme 1-acyl-sn-glycerol-3-phosphate acyltransferase converts LPA into phosphatidic acid (PA or 1,2-diacyl-sn-glycerol 3-phosphate) by esterifying an acyl-group to the sn-2 position of the glycerol backbone. PA is then transferred to the inner mitochondrial membrane to continue cardiolipin synthesis. Fourth, magnesium-dependent phosphatidate cytidylyltransferase catalyzes the conversion of PA into CDP-diacylglycerol. Fifth, CDP-diacylglycerol--glycerol-3-phosphate 3-phosphatidyltransferase synthesizes phosphatidylglycerophosphate (PGP). Sixth, phosphatidylglycerophosphatase and protein-tyrosine phosphatase dephosphorylates PGP to form phosphatidylglycerol (PG). Last, cardiolipin synthase catalyzes the synthesis of cardiolipin by transferring a phosphatidyl group from a second CDP-diacylglycerol to PG. It requires a divalent metal cation cofactor.

Reactions among these elements:
1. Dihydroxyacetone phosphate + NADH => Glycerol 3-phosphate + NAD; enzyme: Glycerol-3-phosphate dehydrogenase [NAD(+)], cytoplasmic (GPD1)
2. Octanoyl-CoA + Glycerol 3-phosphate => Coenzyme A + LysoPA(8:0/0:0); enzyme: Glycerol-3-phosphate acyltransferase (GPAM)
3. LysoPA(8:0/0:0) + Pentadecanoyl-CoA => Coenzyme A + PA(8:0/15:0); enzyme: 1-Acyl-sn-glycerol-3-phosphate acyltransferase epsilon

Proteins:
Glycerol-3-phosphate dehydrogenase [NAD(+)], cytoplasmic (GPD1, P21695); 1-Acyl-sn-glycerol-3-phosphate acyltransferase epsilon (AGPAT5, Q9NUQ2); Phosphatidate cytidylyltransferase 2 (CDS2, O95674); CDP-diacylglycerol--glycerol-3-phosphate 3-phosphatidyltransferase, mitochondrial (PGS1, Q32NB8); Phosphatidylglycerophosphatase and protein-tyrosine phosphatase 1 (PTPMT1, Q8WUK0); Cardiolipin synthase (CRLS1, Q9UJA2); Glycerol-3-phosphate acyltransferase

Genes in the diagram:
GPAM

Metabolites:
Coenzyme A; Cytidine monophosphate; Cytidine triphosphate; Dihydroxyacetone phosphate; Glycerol 3-phosphate; Hydrogen Ion; LysoPA(8:0/0:0); NAD; NADH; Octanoyl-CoA; PA(8:0/15:0); Pentadecanoyl-CoA; PG(16:0/16:0); Phosphate; Pyrophosphate; Water

References:
PMID 16678169, PMID 21173190, PMID 22409430, PMID 18238778, PMID 24549054, PMID 7772607, PMID 14702039, PMID 17974005